Reactions with no subsystem in Anaerotruncus colihominis DSM 17241
Subsystem of Anaerotruncus colihominis DSM 17241 (cgj-tang/MAMBO_MCMC_run), a genome-scale metabolic model of Anaerotruncus colihominis DSM 17241. It holds 8 reactions and 12 genes.

- O-Acetyl-L-homoserine + Reduced thioredoxin + thiosulfate(2-) <-> acetate + H+ + L-homocysteine + Sulfite + Oxidized thioredoxin in the cytosol. O-Acetyl-L-homoserine acetate-lyase (EC 2.5.1.49), encoded by 445972.6.peg.2839 [g69] or 445972.6.peg.3224 [g70] or 445972.6.peg.3565 [g71].
- CO2 + Reduced ferredoxin + Succinyl-CoA <-> 2-Oxoglutarate + CoA + Oxidized ferredoxin + H+ in the cytosol. 2-oxoglutarate synthase (rev) (EC 1.2.7.3), encoded by 445972.6.peg.2610 [g478] and 445972.6.peg.2611 [g479] and 445972.6.peg.2612 [g480].
- 5-Hydroxyisourate + H2O <-> (R)-Allantoin + CO2 in the cytosol. RE3351C, no gene assigned.
- Glycerol 3-phosphate + Stearoyl-CoA (n-C18:0CoA) -> 1-octadecanoyl-sn-glycerol 3-phosphate + CoA in the cytosol. Stearoyl-glycerol-3-phosphate O-acyltransferase, encoded by (0000000.0.peg.2002 [g293] and 0000000.0.peg.2599 [g294]) or (0000000.0.peg.2599 [g294] and 0000000.0.peg.3206 [g295]).
- ATP + 2 H+ + propionate -> Propinol adenylate + Diphosphate in the cytosol. Propanoate:CoA ligase (AMP-forming) irreversible, encoded by 0000000.0.peg.2180 [g26] or 0000000.0.peg.475 [g27].
- Propinol adenylate + CoA <-> AMP + 2 H+ + Propanoyl-CoA in the cytosol. Propinol adenylate:CoA ligase (AMP-forming) Propanoate metabolism EC:6.2.1.17 EC:6.2.1.1, encoded by 0000000.0.peg.2180 [g26] or 0000000.0.peg.475 [g27].
- ATP + D-glycerate -> 3-Phospho-D-glycerate + ADP + H+ in the cytosol. ATP:(R)-glycerate 3-phosphotransferase Glycine, serine and threonine metabolism EC:2.7.1.31, encoded by 0000000.0.peg.3541 [g783].
- 0.0078094 acyl carrier protein + 0.029088 Peptidoglycan polymer (n subunits) + 0.50006 L-alanine + 0.0078094 S-Adenosyl-L-methionine + 0.28827 L-argininium(1+) + 0.23468 L-asparagine + 0.23468 L-aspartate(1-) + 40.1701 ATP + 0.0078094 calcium(2+) + 0.0078094 Chloride + 0.0078094 CoA + 0.0078094 Co2+ + 0.029088 core oligosaccharide lipid A + 0.12988 CTP + 0.0078094 Cu2+ + 0.08898 L-cysteine + 0.011747 dATP + 0.011747 dCTP + 0.011747 dGTP + DNA replication + 0.011747 dTTP + 0.0078094 FAD + 0.0078094 Fe2+ + 0.0078094 Fe3+ + 0.25601 L-glutamine + 0.25601 L-glutamate(1-) + 0.5958 Glycine + 0.2091 GTP + 34.7965 H2O + 0.092623 L-histidine + 0.28255 L-isoleucine + 0.0078094 potassium + 0.43866 L-leucine + 0.33355 L-lysinium(1+) + 0.14934 L-methionine + 0.0078094 magnesium + 0.0078094 Mn2+ + 0.0078094 NAD+ + 0.0078094 NADP+ + 0.18056 L-phenylalanine + 0.21543 L-proline + Protein biosynthesis + 0.0078094 Pyridoxal 5'-phosphate + 0.0078094 Riboflavin + RNA transcription + 0.2097 L-serine + 0.0078094 sulfate + 0.24665 L-threonine + 0.055157 L-tryptophan + 0.13425 L-tyrosine + 0.029088 Undecaprenyl diphosphate + 0.14027 UTP + 0.4116 L-valine + 0.0078094 Zinc -> 0.029088 Peptidoglycan polymer (n-1 subunits) + 40 ADP + 0.0078094 apoprotein + Produced biomass + 40 H+ + 39.9922 phosphate + 0.6024 Diphosphate in the cytosol. biomass0, no gene assigned.